SRR9220164.asm1 (Gibbons-Lab/2021_microbiome_course_data): Fatty acid activation
Organism: an organism or community that the file does not name
7 reactions and 6 genes.
The model file names no subsystems; reactions are grouped by the subsystem or pathway that their identifiers have in BiGG, VMH, KEGG or MetaCyc, so a group may be only a fragment of its pathway.

1. Fatty acid  CoA ligase  hexadecanoate, EC 6.2.1.3
   ATP + CoA + Hexadecanoate (n-C16:0) => AMP + Palmitoyl-CoA (n-C16:0CoA) + Diphosphate  (cytosol)
   Genes: k141_15_17 or k141_185_3 or k141_215_22 or k141_95_112 or k141_95_6

2. Fatty acid  CoA ligase  hexadecenoate
   ATP + CoA + Hexadecenoate (n-C16:1) => AMP + Hexadecenoyl-CoA (n-C16:1CoA) + Diphosphate  (cytosol)
   Genes: k141_15_17 or k141_185_3 or k141_215_22 or k141_95_112 or k141_95_6

3. Fatty acid  CoA ligase  octadecanoate, EC 6.2.1.3
   ATP + CoA + Octadecanoate (n-C18:0) => AMP + Diphosphate + Stearoyl-CoA (n-C18:0CoA)  (cytosol)
   Genes: k141_15_17 or k141_185_3 or k141_215_22 or k141_95_112

4. Fatty acid  CoA ligase  octadecenoate
   ATP + CoA + Octadecenoate (n-C18:1) => AMP + Octadecenoyl-CoA (n-C18:1CoA) + Diphosphate  (cytosol)
   Genes: k141_15_17 or k141_185_3 or k141_215_22 or k141_255_9 or k141_95_112 or k141_95_6

5. Fatty-acid--CoA ligase
   ATP + CoA + Vaccenic acid => AMP + Diphosphate + Vaccenyl coenzyme A  (cytosol)
   Genes: k141_95_112

6. Linoleic acid:CoA ligase (AMP-forming), EC 6.2.1.3
   ATP + CoA + Linoleic acid (all cis C18:2) n-6 => AMP + Linoleic coenzyme A + Diphosphate  (cytosol)
   Genes: k141_15_17 or k141_185_3 or k141_215_22 or k141_95_112

7. Fatty-acid--CoA ligase (octanoate), EC 6.2.1.3
   ATP + CoA + Octanoate (n-C8:0) => AMP + Octanoyl-CoA (n-C8:0CoA) + Diphosphate  (cytosol)
   Genes: k141_15_17 or k141_185_3 or k141_215_22 or k141_95_112

Genes: k141_15_17, k141_185_3, k141_215_22, k141_95_112, k141_95_6, k141_255_9